Ethylbenzene degradation (SMP0646376)

Organism: Neisseria cinerea ATCC 14685
Category: Metabolite Pathway / Metabolic
Propagated by homology from SMP0246345

Description:
Ethylbenzene degradation involves a sequence of enzymatic activities that allow bacteria to use ethylbenzene as both a carbon and energy source. Due to its hydrophobic nature, ethylbenzene can enter bacterial cells via passive diffusion across the cell membrane. Once inside, the enzyme ethylbenzene dehydrogenase activates ethylbenzene, converting it to (S)-1-phenylethanol, which is then transformed to acetophenone by (S)-1-phenylethanol dehydrogenase. Acetophenone is further converted to Benzoylacetyl-CoA, which enters the benzoate degradation route, where energy is generated and different compounds, including folate, are synthesised.